# Metabolic pathways - Synechococcus sp. JA-3-3Ab (part 5 of 6)
KEGG pathway cya01100
Organism: Synechococcus sp. JA-3-3Ab (Prokaryotes > Bacteria > Cyanobacteriota > Synechococcus)
The steps and any description are KEGG's general ones. This genome's genes are matched to them by orthology.

[Further reactions]
  2-Oxoadipate <=> Glutaryl-CoA. 2-Oxoadipate + CoA + NAD+ <=> Glutaryl-CoA + CO2 + NADH + H+ (R01933, EC 1.2.1.-). Catalysed by dihydrolipoyl dehydrogenase: lpdA.
  Malonyl-[acyl-carrier protein] + Hexadecanoyl-[acp] <=> 3-Oxostearoyl-[acp]. Hexadecanoyl-[acp] + Malonyl-[acyl-carrier protein] <=> 3-Oxostearoyl-[acp] + Acyl-carrier protein + CO2 (R07762, EC 2.3.1.179). Catalysed by 3-oxoacyl-[acyl-carrier-protein] synthase II: fabF.
  3-Oxostearoyl-[acp] <=> (3R)-3-Hydroxyoctadecanoyl-[acyl-carrier protein]. 3-Oxostearoyl-[acp] + NADPH + H+ <=> (3R)-3-Hydroxyoctadecanoyl-[acyl-carrier protein] + NADP+ (R07763, EC 1.1.1.100). Catalysed by 3-oxoacyl-[acyl-carrier protein] reductase: fabG.
  (3R)-3-Hydroxyoctadecanoyl-[acyl-carrier protein] <=> (2E)-Octadecenoyl-[acp]. (3R)-3-Hydroxyoctadecanoyl-[acyl-carrier protein] <=> (2E)-Octadecenoyl-[acp] + H2O (R07764, EC 2.3.1.-, 4.2.1.-). Catalysed by 3-hydroxyacyl-[acyl-carrier-protein] dehydratase: fabZ.
  (2E)-Octadecenoyl-[acp] <=> Octadecanoyl-[acyl-carrier protein]. (2E)-Octadecenoyl-[acp] + NADH + H+ <=> Octadecanoyl-[acyl-carrier protein] + NAD+ (R07765, EC 1.3.1.9). Catalysed by enoyl-[acyl-carrier protein] reductase I: CYA_1682.
  Octanoic acid <=> [Lipoyl-carrier protein E2]-N6-octanoyl-L-lysine. ATP + Octanoic acid + Lipoyl-carrier protein E2 <=> [Lipoyl-carrier protein E2]-N6-octanoyl-L-lysine + AMP + Diphosphate (R12429, EC 6.3.1.20). Catalysed by lipoate---protein ligase: CYA_1633.
  CoA <=> Acyl-carrier protein. CoA + Apo-[acyl-carrier protein] <=> Adenosine 3',5'-bisphosphate + Acyl-carrier protein (R01625, EC 2.7.8.-). Catalysed by 4'-phosphopantetheinyl transferase: CYA_1076.
  3-Oxopropanoate <=> beta-Alanine. L-Alanine + 3-Oxopropanoate <=> Pyruvate + beta-Alanine (R00907, EC 2.6.1.18). Catalysed by beta-alanine--pyruvate transaminase: CYA_0689.
  L-Glutamate <=> L-Glutamine. L-Glutamine + H2O <=> L-Glutamate + Ammonia (R00256, EC 3.5.1.2, 6.3.5.5). Catalysed by carbamoyl-phosphate synthase large subunit: carB; carbamoyl-phosphate synthase small subunit: carA; phosphoribosylformylglycinamidine synthase subunit PurQ / glutaminase: purQ.
  L-Glutamate <=> D-Glutamate (R00260, EC 5.1.1.3). Catalysed by glutamate racemase: murI (CYA_2180).
  (4R)-4-Hydroxy-2-oxoglutarate <=> L-erythro-4-Hydroxyglutamate. L-erythro-4-Hydroxyglutamate + 2-Oxoglutarate <=> (4R)-4-Hydroxy-2-oxoglutarate + L-Glutamate (R05052, EC 2.6.1.1). Catalysed by aspartate aminotransferase: aspC.
  Glyoxylate <=> Glycolate. Glycolate + Acceptor <=> Glyoxylate + Reduced acceptor (R00476, EC 1.1.99.14). Catalysed by glycolate dehydrogenase FAD-linked subunit: glcD; glycolate dehydrogenase FAD-binding subunit: CYA_0255; glycolate dehydrogenase iron-sulfur subunit: CYA_0131.
  Acetyl phosphate <=> Acetate. Acetyl phosphate + H2O <=> Acetate + Orthophosphate (R00317, EC 3.6.1.7). Catalysed by acylphosphatase: CYA_0361, CYA_0362.
  Pyruvate <=> Acetyl-CoA. Pyruvate + CoA + NAD+ <=> Acetyl-CoA + CO2 + NADH + H+ (R00209, EC 1.2.1.104). Catalysed by pyruvate dehydrogenase E1 component subunit alpha: CYA_0519; pyruvate dehydrogenase E1 component subunit beta: CYA_2326; dihydrolipoyl dehydrogenase: lpdA; pyruvate dehydrogenase E2 component (dihydrolipoyllysine-residue acetyltransferase): CYA_0742.
  Pyruvate <=> Acetyl-CoA. Acetyl-CoA + Formate <=> CoA + Pyruvate (R00212, EC 2.3.1.54). Catalysed by formate C-acetyltransferase: pflB (CYA_0477).
  Pyruvate <=> (S)-Lactate. (S)-Lactate + NAD+ <=> Pyruvate + NADH + H+ (R00703, EC 1.1.1.27). Catalysed by L-lactate dehydrogenase: CYA_2670.
  L-Cysteate <=> 3-Sulfopyruvate. L-Cysteate + 2-Oxoglutarate <=> 3-Sulfopyruvate + L-Glutamate (R02433, EC 2.6.1.1). Catalysed by aspartate aminotransferase: aspC.
  D-Alanine <=> D-Alanyl-D-alanine. ATP + 2 D-Alanine <=> ADP + Orthophosphate + D-Alanyl-D-alanine (R01150, EC 6.3.2.4). Catalysed by D-alanine-D-alanine ligase: ddlB (CYA_0110).
  3-Sulfinylpyruvate <=> 3-Sulfino-L-alanine. 3-Sulfino-L-alanine + 2-Oxoglutarate <=> 3-Sulfinylpyruvate + L-Glutamate (R02619, EC 2.6.1.1). Catalysed by aspartate aminotransferase: aspC.
  L-Cysteine + [Enzyme]-cysteine <=> [Enzyme]-S-sulfanylcysteine. [Enzyme]-cysteine + L-Cysteine <=> [Enzyme]-S-sulfanylcysteine + L-Alanine (R07460, EC 2.8.1.7). Catalysed by cysteine desulfurase: nifS (CYA_1826), CYA_2891.
  Mercaptopyruvate <=> L-Cysteine. L-Cysteine + 2-Oxoglutarate <=> Mercaptopyruvate + Glutamate (R00896, EC 2.6.1.1). Catalysed by aspartate aminotransferase: aspC.
  Phosphoenolpyruvate <=> Pyruvate. Nucleoside triphosphate + Pyruvate <=> NDP + Phosphoenolpyruvate (R02320, EC 2.7.1.40). Catalysed by pyruvate kinase: CYA_1210, pyk.
  Oxaloacetate <=> L-Aspartate. L-Aspartate + H2O + Oxygen <=> Oxaloacetate + Ammonia + Hydrogen peroxide (R00357, EC 1.4.3.16). Catalysed by L-aspartate oxidase: nadB.
  2-Oxoglutarate <=> Succinyl-CoA. 2-Oxoglutarate + CoA + NAD+ <=> Succinyl-CoA + CO2 + NADH + H+ (R08549, EC 1.2.1.105). Catalysed by dihydrolipoyl dehydrogenase: lpdA.
  D-Glutamate <=> D-Glutamine. D-Glutamine + H2O <=> D-Glutamate + Ammonia (R01579, EC 3.5.1.2). Catalysed by phosphoribosylformylglycinamidine synthase subunit PurQ / glutaminase: purQ.
  (S)-Methylmalonate semialdehyde <=> L-3-Aminoisobutanoate. L-Alanine + (S)-Methylmalonate semialdehyde <=> Pyruvate + L-3-Aminoisobutanoate (R04187, EC 2.6.1.18). Catalysed by beta-alanine--pyruvate transaminase: CYA_0689.
  Phenylpyruvate <=> 2-Hydroxyphenylacetate. Phenylpyruvate + Oxygen <=> 2-Hydroxyphenylacetate + CO2 (R01372, EC 1.13.11.27). Catalysed by 4-hydroxyphenylpyruvate dioxygenase: CYA_0478.
  Phenylpyruvate <=> 2-Hydroxy-3-phenylpropenoate (R01378, EC 5.3.2.1). Catalysed by phenylpyruvate tautomerase: CYA_2597.
  3-(4-Hydroxyphenyl)pyruvate <=> 2-Hydroxy-3-(4-hydroxyphenyl)propenoate (R03342, EC 5.3.2.1). Catalysed by phenylpyruvate tautomerase: CYA_2597.
  Mandelonitrile <=> Prunasin. Prunasin + H2O <=> Mandelonitrile + D-Glucose (R02558, EC 3.2.1.21). Catalysed by beta-glucosidase: CYA_2629.
  Prunasin <=> Amygdalin. Prunasin + D-Glucose <=> Amygdalin + H2O (R02985, EC 3.2.1.21). Catalysed by beta-glucosidase: CYA_2629.
  Quercetin <=> Isoquercitrin. Isoquercitrin + H2O <=> Quercetin + beta-D-Glucose (R13065, EC 3.2.1.21). Catalysed by beta-glucosidase: CYA_2629.
  D-Ribulose 5-phosphate <=> D-Ribulose. ATP + D-Ribulose <=> ADP + D-Ribulose 5-phosphate (R01526, EC 2.7.1.47). Catalysed by D-ribulokinase: CYA_1947.
  GTP <=> Guanosine 3'-diphosphate 5'-triphosphate. ATP + GTP <=> AMP + Guanosine 3'-diphosphate 5'-triphosphate (R00429, EC 2.7.6.5). Catalysed by GTP diphosphokinase / guanosine-3',5'-bis(diphosphate) 3'-diphosphatase: CYA_1944.
  Guanosine 3'-diphosphate 5'-triphosphate <=> Guanosine 3',5'-bis(diphosphate). Guanosine 3'-diphosphate 5'-triphosphate + H2O <=> Guanosine 3',5'-bis(diphosphate) + Orthophosphate (R03409, EC 3.6.1.11, 3.6.1.40). Catalysed by exopolyphosphatase / guanosine-5'-triphosphate,3'-diphosphate pyrophosphatase: CYA_2432.
  Guanosine 3',5'-bis(diphosphate) <=> GDP. Guanosine 3',5'-bis(diphosphate) + H2O <=> GDP + Diphosphate (R00336, EC 3.1.7.2). Catalysed by GTP diphosphokinase / guanosine-3',5'-bis(diphosphate) 3'-diphosphatase: CYA_1944.
  GDP <=> GTP. GTP + Pyruvate <=> GDP + Phosphoenolpyruvate (R00430, EC 2.7.1.40). Catalysed by pyruvate kinase: CYA_1210, pyk.
  GTP <=> 3',5'-Cyclic GMP. GTP <=> 3',5'-Cyclic GMP + Diphosphate (R00434, EC 4.6.1.1). Catalysed by adenylate cyclase: CYA_2405.
  Xanthosine 5'-phosphate <=> Xanthosine. Xanthosine 5'-phosphate + H2O <=> Xanthosine + Orthophosphate (R02719, EC 3.1.3.5). Catalysed by 5'/3'-nucleotidase: surE-1, surE-2; 5'-nucleotidase / UDP-sugar diphosphatase: CYA_1059.
  GTP <=> dGTP. dGTP + Thioredoxin disulfide + H2O <=> GTP + Thioredoxin (R02020, EC 1.17.4.2). Catalysed by ribonucleotide reductase, class II: nrdJ (CYA_2169).
  dGTP <=> dGMP. dGTP + H2O <=> dGMP + Diphosphate (R01855, EC 3.6.1.-). Catalysed by XTP/dITP diphosphohydrolase: rdgB (CYA_2828).
  Deoxyguanosine <=> dGMP. dGMP + H2O <=> Deoxyguanosine + Orthophosphate (R01968, EC 3.1.3.5). Catalysed by 5'/3'-nucleotidase: surE-1, surE-2; 5'-nucleotidase / UDP-sugar diphosphatase: CYA_1059.
  Tetrahydrofolate <=> 10-Formyltetrahydrofolate. 10-Formyltetrahydrofolate + H2O <=> Formate + Tetrahydrofolate (R00944, EC 3.5.1.10). Catalysed by formyltetrahydrofolate deformylase: purU (CYA_0760).
  Folinic acid <=> 5,10-Methenyltetrahydrofolate. ATP + Folinic acid + H+ <=> ADP + Orthophosphate + 5,10-Methenyltetrahydrofolate (R02301, EC 6.3.3.2). Catalysed by 5-formyltetrahydrofolate cyclo-ligase: CYA_1588.
  Tetrahydrofolate <=> 10-Formyltetrahydrofolate. L-Methionyl-tRNA + 10-Formyltetrahydrofolate <=> Tetrahydrofolate + N-Formylmethionyl-tRNA (R03940, EC 2.1.2.9). Catalysed by methionyl-tRNA formyltransferase: fmt (CYA_1691).
  Tetrahydrofolate <=> 5,10-Methenyltetrahydrofolate. 5'-Phosphoribosylglycinamide + 5,10-Methenyltetrahydrofolate + H2O <=> 5'-Phosphoribosyl-N-formylglycinamide + Tetrahydrofolate (R04326, EC 2.1.2.2). Catalysed by phosphoribosylglycinamide formyltransferase 1: purN.
  Adenosine <=> Adenine. Adenosine + Orthophosphate <=> Adenine + alpha-D-Ribose 1-phosphate (R01561, EC 2.4.2.1). Catalysed by purine-nucleoside/S-methyl-5'-thioadenosine phosphorylase / adenosine deaminase: CYA_1715.
  AMP <=> Adenine. AMP + Diphosphate <=> Adenine + 5-Phospho-alpha-D-ribose 1-diphosphate (R00190, EC 2.4.2.7). Catalysed by adenine phosphoribosyltransferase: apt (CYA_2018).
  P1,P4-Bis(5'-adenosyl)tetraphosphate <=> ATP. P1,P4-Bis(5'-adenosyl)tetraphosphate + H2O <=> ATP + AMP (R00184, EC 3.6.1.17). Catalysed by bis(5'-nucleosidyl)-tetraphosphatase: CYA_2163.
  ATP <=> 3',5'-Cyclic AMP. ATP <=> 3',5'-Cyclic AMP + Diphosphate (R00089, EC 4.6.1.1). Catalysed by adenylate cyclase: CYA_2405.
  3',5'-Cyclic AMP <=> AMP. 3',5'-Cyclic AMP + H2O <=> AMP (R00191, EC 3.1.4.53). Catalysed by 3',5'-cyclic-AMP phosphodiesterase: icc (CYA_1942).
  ATP <=> dATP. dATP + Thioredoxin disulfide + H2O <=> ATP + Thioredoxin (R02014, EC 1.17.4.2). Catalysed by ribonucleotide reductase, class II: nrdJ.
  dATP <=> dADP. dATP + Pyruvate <=> dADP + Phosphoenolpyruvate (R01138, EC 2.7.1.40). Catalysed by pyruvate kinase: CYA_1210, pyk.
  dADP <=> dAMP. ATP + dAMP <=> ADP + dADP (R01547, EC 2.7.4.3). Catalysed by adenylate kinase: adk.
  dAMP <=> Deoxyadenosine. dAMP + H2O <=> Deoxyadenosine + Orthophosphate (R02088, EC 3.1.3.5). Catalysed by 5'/3'-nucleotidase: surE-1, surE-2; 5'-nucleotidase / UDP-sugar diphosphatase: CYA_1059.
  Deoxyadenosine <=> Deoxyinosine. Deoxyadenosine + H2O <=> Deoxyinosine + Ammonia (R02556, EC 3.5.4.4). Catalysed by adenosine deaminase: CYA_1916.
  Methanesulfonic acid <=> Sulfite. Methanesulfonic acid + Reduced FMN + Oxygen <=> FMN + Sulfite + H2O + Formaldehyde (R10206, EC 1.14.14.34, 1.14.14.5). Catalysed by FMN reductase: CYA_0352.
  Cob(I)yrinate a,c diamide <=> Adenosyl cobyrinate a,c diamide. Cob(I)yrinate a,c diamide + ATP <=> Adenosyl cobyrinate a,c diamide + Triphosphate (R05220, EC 2.5.1.17). Catalysed by cob(I)alamin adenosyltransferase: CYA_1473; cob(I)alamin adenosyltransferase: cobO-1, cobO-2.
  Phytyl diphosphate <=> Geranylgeranyl diphosphate. Geranylgeranyl diphosphate + 3 H+ + 3 NADPH <=> Phytyl diphosphate + 3 NADP+ (R02063, EC 1.3.1.83). Catalysed by geranylgeranyl diphosphate/geranylgeranyl-bacteriochlorophyllide a reductase: chlP (CYA_0072).
  1-(5'-Phosphoribosyl)-5-amino-4-imidazolecarboxamide <=> 5-Amino-4-imidazolecarboxyamide. 1-(5'-Phosphoribosyl)-5-amino-4-imidazolecarboxamide + Diphosphate <=> 5-Amino-4-imidazolecarboxyamide + 5-Phospho-alpha-D-ribose 1-diphosphate (R04378, EC 2.4.2.7). Catalysed by adenine phosphoribosyltransferase: apt.
  Dimethylallyl diphosphate <=> tRNA containing 6-isopentenyladenosine. Dimethylallyl diphosphate + tRNA adenine <=> Diphosphate + tRNA containing 6-isopentenyladenosine (R01122, EC 2.5.1.75). Catalysed by tRNA dimethylallyltransferase: miaA (CYA_0081).
  2-Oxobutanoate <=> Propanoyl-CoA. 2-Oxobutanoate + CoA <=> Propanoyl-CoA + Formate (R06987, EC 2.3.1.54). Catalysed by formate C-acetyltransferase: pflB.
  D-Fructose <=> D-Fructose 6-phosphate. ATP + D-Fructose <=> ADP + D-Fructose 6-phosphate (R00760, EC 2.7.1.4). Catalysed by fructokinase: CYA_0402.
  D-Fructose 1-phosphate <=> Glycerone phosphate. D-Fructose 1-phosphate <=> Glycerone phosphate + D-Glyceraldehyde (R02568, EC 4.1.2.13). Catalysed by fructose-bisphosphate aldolase, class II: fba.
  beta-D-Glucose <=> beta-D-Glucose 6-phosphate. ATP + beta-D-Glucose <=> ADP + beta-D-Glucose 6-phosphate (R01600, EC 2.7.1.2). Catalysed by glucokinase: glk.
  CTP <=> CMP. CTP + H2O <=> CMP + Diphosphate (R00515, EC 3.6.1.-). Catalysed by nucleoside triphosphate pyrophosphatase: maf (CYA_0360).
  CMP <=> Cytidine. CMP + H2O <=> Cytidine + Orthophosphate (R00511, EC 3.1.3.5). Catalysed by 5'/3'-nucleotidase: surE-1, surE-2; 5'-nucleotidase / UDP-sugar diphosphatase: CYA_1059.
  Uracil <=> Cytosine. Cytosine + H2O <=> Uracil + Ammonia (R00974, EC 3.5.4.1). Catalysed by cytosine/creatinine deaminase: CYA_1567, codA (CYA_1587).
  CDP <=> CMP. ATP + CMP <=> ADP + CDP (R00512, EC 2.7.4.25). Catalysed by pantoate ligase / CMP/dCMP kinase: panC_cmk.
  CTP <=> dCTP. dCTP + Thioredoxin disulfide + H2O <=> CTP + Thioredoxin (R02022, EC 1.17.4.2). Catalysed by ribonucleotide reductase, class II: nrdJ.
  dCTP <=> dUTP. dCTP + H2O <=> dUTP + Ammonia (R02325, EC 3.5.4.13). Catalysed by dCTP deaminase: dcd (CYA_1474).
  dUTP <=> UTP. dUTP + Thioredoxin disulfide + H2O <=> UTP + Thioredoxin (R02023, EC 1.17.4.2). Catalysed by ribonucleotide reductase, class II: nrdJ.
  dUDP <=> dUMP. ATP + dUMP <=> ADP + dUDP (R02098, EC 2.7.4.9). Catalysed by dTMP kinase: tmk.
  Cadaverine <=> 5-Aminopentanal. Cadaverine + H2O + Oxygen <=> 5-Aminopentanal + Ammonia + Hydrogen peroxide (R06740, EC 1.4.3.21). Catalysed by primary-amine oxidase: CYA_1346.
  L-Serine <=> 5,10-Methylenetetrahydromethanopterin. L-Serine + 5,6,7,8-Tetrahydromethanopterin <=> 5,10-Methylenetetrahydromethanopterin + Glycine + H2O (R09099, EC 2.1.2.1). Catalysed by glycine hydroxymethyltransferase: glyA.
  Uroporphyrinogen I <=> Coproporphyrinogen I. Uroporphyrinogen I <=> Coproporphyrinogen I + 4 CO2 (R04972, EC 4.1.1.37). Catalysed by uroporphyrinogen decarboxylase: hemE.
  Protoporphyrin <=> Magnesium protoporphyrin. ATP + Protoporphyrin + Magnesium cation + H2O <=> ADP + Orthophosphate + Magnesium protoporphyrin + 2 H+ (R03877, EC 6.6.1.1). Catalysed by magnesium chelatase subunit H: chlH (CYA_1319); magnesium chelatase subunit D: chlD (CYA_0365); magnesium chelatase subunit I: chlI (CYA_1936).
  Magnesium protoporphyrin <=> Magnesium protoporphyrin monomethyl ester. S-Adenosyl-L-methionine + Magnesium protoporphyrin <=> S-Adenosyl-L-homocysteine + Magnesium protoporphyrin monomethyl ester (R04237, EC 2.1.1.11). Catalysed by magnesium-protoporphyrin O-methyltransferase: chlM (CYA_0112).
  Links NADPH + Magnesium protoporphyrin monomethyl ester and NADP+ + Divinylprotochlorophyllide. Magnesium protoporphyrin monomethyl ester + 3 NADPH + 3 H+ + 3 Oxygen <=> Divinylprotochlorophyllide + 3 NADP+ + 5 H2O (R10068, EC 1.14.13.81). Catalysed by magnesium-protoporphyrin IX monomethyl ester (oxidative) cyclase: acsF (CYA_2703).
  Protochlorophyllide <=> Chlorophyllide. Chlorophyllide + NADP+ <=> Protochlorophyllide + NADPH + H+ (R03845, EC 1.3.1.33). Catalysed by protochlorophyllide reductase: CYA_2383.
  Chlorophyllide <=> Chlorophyll a. Chlorophyllide + Phytyl diphosphate <=> Chlorophyll a + Diphosphate (R06284, EC 2.5.1.62). Catalysed by chlorophyll/bacteriochlorophyll a synthase: chlG (CYA_2138).
  Protochlorophyllide <=> Chlorophyllide. Chlorophyllide + Oxidized ferredoxin + 2 ADP + 2 Orthophosphate <=> Protochlorophyllide + Reduced ferredoxin + 2 ATP + 2 H2O (R06282, EC 1.3.7.7). Catalysed by light-independent protochlorophyllide reductase subunit L: chlL (CYA_2382); light-independent protochlorophyllide reductase subunit N: chlN (CYA_2385); light-independent protochlorophyllide reductase subunit B: chlB (CYA_0895).
  Divinylprotochlorophyllide <=> Protochlorophyllide. Protochlorophyllide + 2 Oxidized ferredoxin <=> Divinylprotochlorophyllide + 2 Reduced ferredoxin + 2 H+ (R11519, EC 1.3.7.13). Catalysed by 3,8-divinyl protochlorophyllide a 8-vinyl-reductase (ferredoxin): CYA_1215.
  Heme <=> Heme O. Heme + H2O + trans,trans-Farnesyl diphosphate <=> Heme O + Diphosphate (R07411, EC 2.5.1.141). Catalysed by heme o synthase: cyoE (CYA_1517).
  Heme O <=> Heme A. Heme O + H2O + 2 Acceptor <=> Heme A + 2 Reduced acceptor (R07412, EC 1.17.99.9). Catalysed by heme a synthase: CYA_1515.
  Heme <=> Biliverdin. Heme + 6 Reduced ferredoxin + 3 Oxygen + 6 H+ <=> Biliverdin + Fe2+ + CO + 6 Oxidized ferredoxin + 3 H2O (R11579, EC 1.14.15.20). Catalysed by heme oxygenase (biliverdin-producing, ferredoxin): CYA_0408.
  Hydroxyproline <=> L-1-Pyrroline-3-hydroxy-5-carboxylate. Hydroxyproline + NAD+ <=> L-1-Pyrroline-3-hydroxy-5-carboxylate + NADH + H+ (R03291, EC 1.5.1.2). Catalysed by pyrroline-5-carboxylate reductase: proC.
  Hydroxyproline <=> L-1-Pyrroline-3-hydroxy-5-carboxylate. Hydroxyproline + NADP+ <=> L-1-Pyrroline-3-hydroxy-5-carboxylate + NADPH + H+ (R03293, EC 1.5.1.2). Catalysed by pyrroline-5-carboxylate reductase: proC.
  alpha-D-Ribose 1-phosphate <=> D-Ribose 5-phosphate (R01057, EC 5.4.2.2). Catalysed by phosphoglucomutase: CYA_1969.
  UMP <=> UTP. UTP + H2O <=> UMP + Diphosphate (R00662, EC 3.6.1.-). Catalysed by nucleoside triphosphate pyrophosphatase: maf.
  UMP <=> Uridine. UMP + H2O <=> Uridine + Orthophosphate (R00963, EC 3.1.3.5). Catalysed by 5'/3'-nucleotidase: surE-1, surE-2; 5'-nucleotidase / UDP-sugar diphosphatase: CYA_1059.
  UMP <=> Uracil. UMP + Diphosphate <=> Uracil + 5-Phospho-alpha-D-ribose 1-diphosphate (R00966, EC 2.4.2.9). Catalysed by uracil phosphoribosyltransferase: upp (CYA_1803); pyrimidine operon attenuation protein / uracil phosphoribosyltransferase: pyrR (CYA_0406).
  Thiamin diphosphate <=> Thiamin monophosphate. Thiamin diphosphate + H2O <=> Thiamin monophosphate + Orthophosphate (R00615, EC 3.6.1.-). Catalysed by ribosome biogenesis GTPase / thiamine phosphate phosphatase: rsgA.
  Thiamin diphosphate <=> Thiamin triphosphate. Thiamin diphosphate + ADP <=> Thiamin triphosphate + AMP (R11319, EC 2.7.4.3). Catalysed by adenylate kinase: adk.
  Inositol 1-phosphate <=> myo-Inositol. Inositol 1-phosphate + H2O <=> myo-Inositol + Orthophosphate (R01185, EC 3.1.3.25). Catalysed by myo-inositol-1(or 4)-monophosphatase: CYA_0375, CYA_2675.
  2-Polyprenyl-6-methoxyphenol <=> 2-Polyprenyl-6-methoxy-1,4-benzoquinone. 2-Polyprenyl-6-methoxyphenol + Oxygen <=> 2-Polyprenyl-6-methoxy-1,4-benzoquinone + H2O (R08773, EC 1.14.13.-). Catalysed by 2-octaprenyl-6-methoxyphenol hydroxylase: ubiH.
  Links Ubiquinol and Ubiquinone. 2 Ubiquinol + Oxygen + 4 H+ <=> 2 Ubiquinone + 2 H2O + 4 H+ (R11325, EC 7.1.1.7). Catalysed by cytochrome bd ubiquinol oxidase subunit I: cydA (CYA_1764); cytochrome bd ubiquinol oxidase subunit II: cydB (CYA_1766).
  L-Aspartate 4-semialdehyde <=> L-Homocysteine. Hydrogen sulfide + L-Aspartate 4-semialdehyde + 2 Reduced ferredoxin + 2 H+ <=> L-Homocysteine + H2O + 2 Oxidized ferredoxin (R12505, EC 2.8.1.16). Catalysed by L-aspartate semialdehyde sulfurtransferase: CYA_1941; L-aspartate semialdehyde sulfurtransferase ferredoxin: CYA_2579.
  meso-2,6-Diaminoheptanedioate <=> UDP-N-acetylmuramoyl-L-alanyl-gamma-D-glutamyl-meso-2,6-diaminopimelate. ATP + UDP-N-acetylmuramoyl-L-alanyl-D-glutamate + meso-2,6-Diaminoheptanedioate <=> ADP + Orthophosphate + UDP-N-acetylmuramoyl-L-alanyl-gamma-D-glutamyl-meso-2,6-diaminopimelate (R02788, EC 6.3.2.13). Catalysed by UDP-N-acetylmuramoyl-L-alanyl-D-glutamate--2,6-diaminopimelate ligase: murE (CYA_0196).
  UDP-N-acetylmuramoyl-L-alanyl-gamma-D-glutamyl-meso-2,6-diaminopimelate <=> UDP-N-acetylmuramoyl-L-alanyl-D-glutamyl-6-carboxy-L-lysyl-D-alanyl-D-alanine. ATP + UDP-N-acetylmuramoyl-L-alanyl-gamma-D-glutamyl-meso-2,6-diaminopimelate + D-Alanyl-D-alanine <=> ADP + Orthophosphate + UDP-N-acetylmuramoyl-L-alanyl-D-glutamyl-6-carboxy-L-lysyl-D-alanyl-D-alanine (R04617, EC 6.3.2.10). Catalysed by UDP-N-acetylmuramoyl-tripeptide--D-alanyl-D-alanine ligase: murF (CYA_0077).
  UDP-N-acetylmuramoyl-L-alanyl-D-glutamyl-6-carboxy-L-lysyl-D-alanyl-D-alanine <=> Undecaprenyl-diphospho-N-acetylmuramoyl-L-alanyl-D-glutamyl-meso-2,6-diaminopimeloyl-D-alanyl-D-alanine. UDP-N-acetylmuramoyl-L-alanyl-D-glutamyl-6-carboxy-L-lysyl-D-alanyl-D-alanine + di-trans,poly-cis-Undecaprenyl phosphate <=> UMP + Undecaprenyl-diphospho-N-acetylmuramoyl-L-alanyl-D-glutamyl-meso-2,6-diaminopimeloyl-D-alanyl-D-alanine (R05630, EC 2.7.8.13). Catalysed by phospho-N-acetylmuramoyl-pentapeptide-transferase: mraY (CYA_1982).
  Undecaprenyl-diphospho-N-acetylmuramoyl-L-alanyl-D-glutamyl-meso-2,6-diaminopimeloyl-D-alanyl-D-alanine <=> Undecaprenyl-diphospho-N-acetylmuramoyl-(N-acetylglucosamine)-L-alanyl-D-glutamyl-meso-2,6-diaminopimeloyl-D-alanyl-D-alanine. Undecaprenyl-diphospho-N-acetylmuramoyl-L-alanyl-D-glutamyl-meso-2,6-diaminopimeloyl-D-alanyl-D-alanine + UDP-N-acetyl-alpha-D-glucosamine <=> Undecaprenyl-diphospho-N-acetylmuramoyl-(N-acetylglucosamine)-L-alanyl-D-glutamyl-meso-2,6-diaminopimeloyl-D-alanyl-D-alanine + UDP (R05032, EC 2.4.1.227). Catalysed by UDP-N-acetylglucosamine--N-acetylmuramyl-(pentapeptide) pyrophosphoryl-undecaprenol N-acetylglucosamine transferase: murG (CYA_0847).
  Sucrose <=> D-Glucose + D-Fructose. Sucrose + H2O <=> D-Fructose + D-Glucose (R00801, EC 3.2.1.20). Catalysed by alpha-glucosidase: CYA_2306.
  Cellobiose <=> D-Glucose. Cellobiose + H2O <=> 2 D-Glucose (R00306, EC 3.2.1.21). Catalysed by beta-glucosidase: CYA_2629.
  Cellodextrin <=> Cellobiose. Cellodextrin + (n-2) H2O <=> (n-2) D-Glucose + Cellobiose (R02887, EC 3.2.1.21). Catalysed by beta-glucosidase: CYA_2629.
  beta-D-Glucoside <=> D-Glucose. beta-D-Glucoside + H2O <=> D-Glucose + ROH (R03527, EC 3.2.1.21). Catalysed by beta-glucosidase: CYA_2629.
  Nicotinate D-ribonucleotide <=> Nicotinate. Nicotinate D-ribonucleotide + Diphosphate + ADP + Orthophosphate <=> Nicotinate + 5-Phospho-alpha-D-ribose 1-diphosphate + ATP + H2O + H+ (R01724, EC 6.3.4.21). Catalysed by nicotinate phosphoribosyltransferase: CYA_1521.
  Nicotinate D-ribonucleotide <=> Nicotinate D-ribonucleoside. Nicotinate D-ribonucleotide + H2O <=> Nicotinate D-ribonucleoside + Orthophosphate (R03346, EC 3.1.3.5). Catalysed by 5'/3'-nucleotidase: surE-1, surE-2; 5'-nucleotidase / UDP-sugar diphosphatase: CYA_1059.
  NAD+ <=> NADP+. ATP + NAD+ <=> ADP + NADP+ (R00104, EC 2.7.1.23). Catalysed by NAD+ kinase: CYA_0282, CYA_2264.
  dGDP <=> dGTP. dGTP + Pyruvate <=> dGDP + Phosphoenolpyruvate (R01858, EC 2.7.1.40). Catalysed by pyruvate kinase: CYA_1210, pyk.
  dGDP <=> dGMP. ATP + dGMP <=> ADP + dGDP (R02090, EC 2.7.4.8). Catalysed by guanylate kinase: CYA_2697.
  dCDP <=> dCMP. ATP + dCMP <=> ADP + dCDP (R01665, EC 2.7.4.25). Catalysed by pantoate ligase / CMP/dCMP kinase: panC_cmk.
  2-(alpha-D-Mannosyl)-3-phosphoglycerate <=> 2-O-(alpha-D-Mannosyl)-D-glycerate. 2-(alpha-D-Mannosyl)-3-phosphoglycerate + H2O <=> 2-O-(alpha-D-Mannosyl)-D-glycerate + Orthophosphate (R05790, EC 3.1.3.70). Catalysed by mannosyl-3-phosphoglycerate phosphatase: CYA_1804.
  L-Alanine <=> Pyruvate. L-Alanine + NAD+ + H2O <=> Pyruvate + Ammonia + NADH + H+ (R00396, EC 1.4.1.1). Catalysed by alanine dehydrogenase: ald (CYA_1112).
  L-Alanine <=> D-Alanine (R00401, EC 5.1.1.1). Catalysed by alanine racemase: alr (CYA_1462).
  Indole <=> L-Tryptophan. L-Serine + Indole <=> L-Tryptophan + H2O (R00674, EC 4.2.1.20). Catalysed by tryptophan synthase alpha chain: trpA-1, trpA-2; tryptophan synthase beta chain: trpB.
  Pyridoxal phosphate <=> Pyridoxamine phosphate. Pyridoxamine phosphate + H2O + Oxygen <=> Pyridoxal phosphate + Ammonia + Hydrogen peroxide (R00277, EC 1.4.3.5). Catalysed by pyridoxamine 5'-phosphate oxidase: CYA_1985.
  O-Phospho-L-serine <=> L-Cysteine. O-Phospho-L-serine + Hydrogen sulfide <=> L-Cysteine + Orthophosphate (R07274, EC 2.5.1.47). Catalysed by cysteine synthase: cysK.
  Thiamine <=> 5-(2-Hydroxyethyl)-4-methylthiazole + 4-Amino-5-hydroxymethyl-2-methylpyrimidine. Thiamine + H2O <=> 4-Amino-5-hydroxymethyl-2-methylpyrimidine + 5-(2-Hydroxyethyl)-4-methylthiazole + H+ (R02133, EC 3.5.99.2). Catalysed by thiaminase (transcriptional activator TenA): CYA_0413.
  4-Amino-5-aminomethyl-2-methylpyrimidine <=> 4-Amino-5-hydroxymethyl-2-methylpyrimidine. 4-Amino-5-aminomethyl-2-methylpyrimidine + H2O <=> 4-Amino-5-hydroxymethyl-2-methylpyrimidine + Ammonia (R09993, EC 3.5.99.2). Catalysed by thiaminase (transcriptional activator TenA): CYA_0413.
  dTTP <=> dTMP. dTTP + H2O <=> dTMP + Diphosphate (R11323, EC 3.6.1.-). Catalysed by nucleoside triphosphate pyrophosphatase: maf.
  Thymidine <=> dTMP. dTMP + H2O <=> Thymidine + Orthophosphate (R01569, EC 3.1.3.5). Catalysed by 5'/3'-nucleotidase: surE-1, surE-2; 5'-nucleotidase / UDP-sugar diphosphatase: CYA_1059.
  Biotin <=> Biotinyl-5'-AMP. ATP + Biotin <=> Diphosphate + Biotinyl-5'-AMP (R01074, EC 6.3.4.15). Catalysed by BirA family transcriptional regulator, biotin operon repressor / biotin---[acetyl-CoA-carboxylase] ligase: CYA_2270.
  Biotinyl-5'-AMP <=> Holo-[carboxylase]. Biotinyl-5'-AMP + Apo-[carboxylase] <=> AMP + Holo-[carboxylase] (R05145, EC 6.3.4.15). Catalysed by BirA family transcriptional regulator, biotin operon repressor / biotin---[acetyl-CoA-carboxylase] ligase: CYA_2270.
  Urea <=> HCO3-. Urea + 2 H2O <=> HCO3- + 2 Ammonia (R13420, EC 3.5.1.5). Catalysed by urease subunit alpha: ureC (CYA_0603); urease subunit beta: CYA_2585.
  alpha-Maltose 1-phosphate <=> Amylose. alpha-Maltose 1-phosphate + Amylose(n) <=> Orthophosphate + Amylose(n+2) (R09994, EC 2.4.99.16). Catalysed by starch synthase (maltosyl-transferring): CYA_0263.
  Starch <=> Dextrin. Starch <=> Dextrin + Maltose (R02112, EC 3.2.1.1). Catalysed by maltose alpha-D-glucosyltransferase / alpha-amylase: CYA_1097.
  Maltodextrin <=> Maltose. Maltodextrin + H2O <=> Maltose (R11262, EC 3.2.1.1). Catalysed by maltose alpha-D-glucosyltransferase / alpha-amylase: CYA_1097.
  Maltose <=> D-Glucose. Maltose + H2O <=> 2 D-Glucose (R00028, EC 3.2.1.20). Catalysed by alpha-glucosidase: CYA_2306.
  Maltose <=> alpha,alpha-Trehalose (R01557, EC 5.4.99.16). Catalysed by maltose alpha-D-glucosyltransferase / alpha-amylase: CYA_1097.
  Maltose <=> D-Glucose. Amylose + n D-Glucose <=> n Maltose (R05196, EC 2.4.1.25). Catalysed by 4-alpha-glucanotransferase: malQ.
  4a-Hydroxytetrahydrobiopterin <=> Dihydrobiopterin. 4a-Hydroxytetrahydrobiopterin <=> Dihydrobiopterin + H2O (R04734, EC 4.2.1.96). Catalysed by 4a-hydroxytetrahydrobiopterin dehydratase: CYA_1048.
  O-Acetyl-L-serine <=> S-Sulfo-L-cysteine. O-Acetyl-L-serine + Thiosulfate <=> S-Sulfo-L-cysteine + Acetate (R03132, EC 2.5.1.144). Catalysed by S-sulfo-L-cysteine synthase (O-acetyl-L-serine-dependent): CYA_1206.
  Naringenin <=> Naringenin 7-O-beta-D-glucoside. Naringenin 7-O-beta-D-glucoside + H2O <=> Naringenin + beta-D-Glucose (R13081, EC 3.2.1.21). Catalysed by beta-glucosidase: CYA_2629.
  Tyramine <=> 4-Hydroxyphenylacetaldehyde. Tyramine + H2O + Oxygen <=> 4-Hydroxyphenylacetaldehyde + Ammonia + Hydrogen peroxide (R02382, EC 1.4.3.21). Catalysed by primary-amine oxidase: CYA_1346.
  1,3-Diaminopropane <=> 3-Aminopropanal. 1,3-Diaminopropane + Oxygen + H2O <=> 3-Aminopropanal + Ammonia + Hydrogen peroxide (R03139, EC 1.4.3.21). Catalysed by primary-amine oxidase: CYA_1346.
  (S)-4-Hydroxymandelonitrile <=> Dhurrin. Dhurrin + H2O <=> (S)-4-Hydroxymandelonitrile + beta-D-Glucose (R10035, EC 3.2.1.21). Catalysed by beta-glucosidase: CYA_2629.
  Reduced FMN <=> FMN. Reduced FMN + NADP+ <=> FMN + NADPH + H+ (R05706, EC 1.5.1.38). Catalysed by FMN reductase: CYA_0352.
  Reduced FMN <=> Prenylated FMNH2. Dimethylallyl phosphate + Reduced FMN <=> Prenylated FMNH2 + Orthophosphate (R11225, EC 2.5.1.129). Catalysed by flavin prenyltransferase: CYA_0458.
